Path2Models BMID000000142245: D-Alanine metabolism
Organism: Chlamydia trachomatis IU824
1 reaction and 1 gene.
The model assigns no subsystems; reactions are grouped by the KEGG pathway of their KEGG reaction, so a group may be only a fragment of its pathway. Arrows are two-way because the pipeline did not curate directions.

1. D-alanine:D-alanine ligase (ADP-forming), EC 6.3.2.4
   H(+) + D-alanyl-D-alanine + ADP + phosphate <=> 2 D-alanine zwitterion + ATP  (intracellular)
   Genes: MetaCyc_GJU4_811_MONOMER
   KEGG R01150